A KEGG organism pathway
Organism: Calothrix sp. 336/3 (Prokaryotes > Bacteria > Cyanobacteriota > Calothrix)
Derived from the reference map by orthology, which does not show that the pathway is active here.

[Reaction sequence 1]
(1) Oxaloacetate + Acetyl-CoA <=> Citrate. Citrate + CoA <=> Acetyl-CoA + H2O + Oxaloacetate (R00351, EC 2.3.3.5). Catalysed by 2-methylcitrate synthase: IJ00_17700.
(2) Citrate <=> Isocitrate. Citrate <=> cis-Aconitate + H2O (R01325, EC 4.2.1.3). Catalysed by aconitate hydratase 2 / 2-methylisocitrate dehydratase: IJ00_21065. Then: Isocitrate <=> cis-Aconitate + H2O (R01900, EC 4.2.1.3). Catalysed by aconitate hydratase 2 / 2-methylisocitrate dehydratase: IJ00_21065. Alternatively: Citrate <=> Isocitrate (R01324, EC 4.2.1.3). Catalysed by aconitate hydratase 2 / 2-methylisocitrate dehydratase: IJ00_21065.
(3) Isocitrate => 2-Oxoglutarate. Isocitrate + NADP+ <=> Oxalosuccinate + NADPH + H+ (R01899, EC 1.1.1.42). Catalysed by isocitrate dehydrogenase: IJ00_20645. Then: Oxalosuccinate <=> 2-Oxoglutarate + CO2 (R00268, EC 1.1.1.42). Catalysed by isocitrate dehydrogenase: IJ00_20645. Alternatively: Isocitrate + NADP+ <=> 2-Oxoglutarate + CO2 + NADPH + H+ (R00267, EC 1.1.1.42). Catalysed by isocitrate dehydrogenase: IJ00_20645.

[Reaction sequence 2]
(1) Pyruvate + Thiamin diphosphate => 2-(alpha-Hydroxyethyl)thiamine diphosphate. Pyruvate + Thiamin diphosphate <=> 2-(alpha-Hydroxyethyl)thiamine diphosphate + CO2 (R00014, EC 1.2.4.1). Catalysed by pyruvate dehydrogenase E1 component subunit alpha: IJ00_11320; pyruvate dehydrogenase E1 component subunit beta: IJ00_21595.
(2) 2-(alpha-Hydroxyethyl)thiamine diphosphate + Enzyme N6-(lipoyl)lysine <=> [Dihydrolipoyllysine-residue acetyltransferase] S-acetyldihydrolipoyllysine + Thiamin diphosphate (R03270, EC 1.2.4.1). Catalysed by pyruvate dehydrogenase E1 component subunit alpha: IJ00_11320; pyruvate dehydrogenase E1 component subunit beta: IJ00_21595.
(3) [Dihydrolipoyllysine-residue acetyltransferase] S-acetyldihydrolipoyllysine <=> Acetyl-CoA + Enzyme N6-(dihydrolipoyl)lysine. Acetyl-CoA + Enzyme N6-(dihydrolipoyl)lysine <=> CoA + [Dihydrolipoyllysine-residue acetyltransferase] S-acetyldihydrolipoyllysine (R02569, EC 2.3.1.12). Catalysed by pyruvate dehydrogenase E2 component (dihydrolipoyllysine-residue acetyltransferase): IJ00_15835.
- Alternative to steps 1-3: Pyruvate => Acetyl-CoA. Pyruvate + CoA + NAD+ <=> Acetyl-CoA + CO2 + NADH + H+ (R00209, EC 1.2.1.104). Catalysed by pyruvate dehydrogenase E1 component subunit alpha: IJ00_11320; pyruvate dehydrogenase E1 component subunit beta: IJ00_21595; dihydrolipoyl dehydrogenase: IJ00_25475; pyruvate dehydrogenase E2 component (dihydrolipoyllysine-residue acetyltransferase): IJ00_15835. Alternatively: 2 Reduced ferredoxin + Acetyl-CoA + CO2 + 2 H+ <=> 2 Oxidized ferredoxin + Pyruvate + CoA (R01196, EC 1.2.7.1). Catalysed by pyruvate-ferredoxin/flavodoxin oxidoreductase: IJ00_26200. Alternatively: Pyruvate + CoA + Oxidized flavodoxin <=> Acetyl-CoA + CO2 + Reduced flavodoxin (R10866, EC 1.2.8.1). Catalysed by pyruvate-ferredoxin/flavodoxin oxidoreductase: IJ00_26200.
(4) Enzyme N6-(dihydrolipoyl)lysine <=> Enzyme N6-(lipoyl)lysine. Enzyme N6-(dihydrolipoyl)lysine + NAD+ <=> Enzyme N6-(lipoyl)lysine + NADH + H+ (R07618, EC 1.8.1.4). Catalysed by dihydrolipoyl dehydrogenase: IJ00_25475.

[Reaction sequence 3 (genes listed for only part of it)]
(1) Acetyl-CoA + Oxaloacetate <=> Citrate. Reaction R00351 (IJ00_17700), as in step 1 of reaction sequence 1.
(2) Citrate <=> Isocitrate. Reaction R01325 (IJ00_21065), as in step 2 of reaction sequence 1. Then: Reaction R01900 (IJ00_21065), as in step 2 of reaction sequence 1. Alternatively: Reaction R01324 (IJ00_21065), as in step 2 of reaction sequence 1.
(3) Isocitrate => 2-Oxoglutarate. Reaction R01899 (IJ00_20645), as in step 3 of reaction sequence 1. Then: Reaction R00268 (IJ00_20645), as in step 3 of reaction sequence 1. Alternatively: Reaction R00267 (IJ00_20645), as in step 3 of reaction sequence 1.
(4) 2-Oxoglutarate + Enzyme N6-(lipoyl)lysine => [Dihydrolipoyllysine-residue succinyltransferase] S-succinyldihydrolipoyllysine. Reaction R00621 then R03316 or R01700. No gene is listed for this step.
(5) [Dihydrolipoyllysine-residue succinyltransferase] S-succinyldihydrolipoyllysine <=> Succinyl-CoA + Enzyme N6-(dihydrolipoyl)lysine. Reaction R02570. No gene is listed for this step.
(6) Enzyme N6-(dihydrolipoyl)lysine <=> Enzyme N6-(lipoyl)lysine. Reaction R07618 (IJ00_25475), as in step 4 of reaction sequence 2.
(7) Succinyl-CoA <=> Succinate. ATP + Succinate + CoA <=> ADP + Orthophosphate + Succinyl-CoA (R00405, EC 6.2.1.5). Catalysed by succinyl-CoA synthetase alpha subunit: IJ00_01405; succinyl-CoA synthetase beta subunit: IJ00_01410.
(8) Succinate <=> Fumarate. Quinone + Succinate <=> Hydroquinone + Fumarate (R02164, EC 1.3.5.1). Catalysed by succinate dehydrogenase flavoprotein subunit: IJ00_16265; succinate dehydrogenase iron-sulfur subunit: IJ00_15025; succinate dehydrogenase cytochrome b subunit: IJ00_20425.
(9) Fumarate <=> (S)-Malate. Reaction R01082. No gene is listed for this step.
(10) (S)-Malate <=> Oxaloacetate. (S)-Malate + NAD+ <=> Oxaloacetate + NADH + H+ (R00342, EC 1.1.1.37). Catalysed by malate dehydrogenase: IJ00_19110.

[Compounds on the reference map, across all species]
Pyruvate; Acetyl-CoA; 2-Oxoglutarate; Oxaloacetate; Succinate; Thiamin diphosphate; Phosphoenolpyruvate; Succinyl-CoA; Fumarate; (S)-Malate; Citrate; Isocitrate; cis-Aconitate; 2-(alpha-Hydroxyethyl)thiamine diphosphate; Oxalosuccinate; 3-Carboxy-1-hydroxypropyl-ThPP; Enzyme N6-(lipoyl)lysine; Enzyme N6-(dihydrolipoyl)lysine; [Dihydrolipoyllysine-residue succinyltransferase] S-succinyldihydrolipoyllysine; [Dihydrolipoyllysine-residue acetyltransferase] S-acetyldihydrolipoyllysine

This pathway is Citrate cycle (TCA cycle) - Calothrix sp. 336/3.
KEGG pathway calh00020
Class: Metabolism > Carbohydrate metabolism

The citrate cycle (TCA cycle, Krebs cycle) is an important aerobic pathway for the final steps of the oxidation of carbohydrates and fatty acids. The cycle starts with acetyl-CoA, the activated form of acetate, derived from glycolysis and pyruvate oxidation for carbohydrates and from beta oxidation of fatty acids. The two-carbon acetyl group in acetyl-CoA is transferred to the four-carbon compound of oxaloacetate to form the six-carbon compound of citrate. In a series of reactions two carbons in citrate are oxidized to CO2 and the reaction pathway supplies NADH for use in the oxidative phosphorylation and other metabolic processes. The pathway also supplies important precursor metabolites including 2-oxoglutarate. At the end of the cycle the remaining four-carbon part is transformed back to oxaloacetate. According to the genome sequence data, many organisms seem to lack genes for the full cycle, but contain genes for specific segments.

[Modules complete in this genome]
- Citrate cycle, first carbon oxidation, oxaloacetate => 2-oxoglutarate (M00010)
- Pyruvate oxidation, pyruvate => acetyl-CoA (M00307)

[Related pathways]
- Glycolysis / Gluconeogenesis; Ascorbate and aldarate metabolism; Fatty acid biosynthesis; Fatty acid degradation; Oxidative phosphorylation; Arginine biosynthesis; Alanine, aspartate and glutamate metabolism; Valine, leucine and isoleucine degradation; Tyrosine metabolism; D-Amino acid metabolism; Glyoxylate and dicarboxylate metabolism
